Path2Models BMID000000141623: Lysine biosynthesis
Organism: Halorubrum lacusprofundi (strain ATCC 49239 / DSM 5036 / JCM 8891 / ACAM 34)
18 reactions and 27 genes.
The model assigns no subsystems; reactions are grouped by the KEGG pathway of their KEGG reaction, so a group may be only a fragment of its pathway. Arrows are two-way because the pipeline did not curate directions.

reaction | equation | compartment | EC | gene rule | PMID
MNXR861_i: ATP:L-aspartate 4-phosphotransferase | ATP + L-aspartate(1-) <-> 4-phosphonato-L-aspartic acid(2-) + ADP | intracellular | 2.7.2.4 | HLAC_RS13625 [Hlac_2743] or MetaCyc_GIWW_1876_MONOMER or MetaCyc_GIWW_2801_MONOMER | -
MNXR832_i: L-Aspartate-4-semialdehyde:NADP+ oxidoreductase (phosphorylating) | H(+) + 4-phosphonato-L-aspartic acid(2-) + NADPH <-> L-aspartate 4-semialdehyde + NADP(+) + phosphate | intracellular | 1.2.1.11 | asd [Hlac_1745] or MetaCyc_GIWW_1785_MONOMER | -
MNXR3044_i: L-Homoserine:NAD+ oxidoreductase | H(+) + NADH(2-) + L-aspartate 4-semialdehyde <-> L-homoserine zwitterion + NAD(+) | intracellular | 1.1.1.3 | HLAC_RS00785 [Hlac_0155] | -
MNXR3045_i: L-homoserine:NADP+ oxidoreductase | H(+) + L-aspartate 4-semialdehyde + NADPH <-> L-homoserine zwitterion + NADP(+) | intracellular | 1.1.1.3 | HLAC_RS00785 [Hlac_0155] or MetaCyc_GIWW_165_MONOMER | -
MNXR19007_i: LysW-gamma-L-alpha-aminoadipate 6-semialdehyde:NADP+ 6-oxidoreductase (phosphorylating) | H(+) + LysW-gamma-L-alpha-aminoadipyl 6-phosphate + NADPH <-> 2 H(+) + LysW-gamma-L-alpha-aminoadipate 6-semialdehyde + NADP(+) + phosphate | intracellular | 1.2.1.- | argC [Hlac_2615] | -
MNXR36672_i: LysW-gamma-L-lysine:2-oxoglutarate 6-aminotransferase | H(+) + LysW-gamma-L-lysine + 2-oxoglutarate <-> LysW-gamma-L-alpha-aminoadipate 6-semialdehyde + L-glutamate | intracellular | 2.6.1.- | HLAC_RS12975 [Hlac_2613] | -
MNXR1556_i: 2,3,4,5-Tetrahydrodipicolinate:NADP+ oxidoreductase | H(+) + NADPH + (S)-2,3-dihydrodipicolinate <-> (S)-2,3,4,5-tetrahydrodipicolinate(2-) + NADP(+) | intracellular | 1.3.1.26 | dapB [Hlac_0668] | -
MNXR15595_i: 2,3,4,5-Tetrahydrodipicolinate:NAD+ oxidoreductase | H(+) + NADH(2-) + (S)-2,3-dihydrodipicolinate <-> (S)-2,3,4,5-tetrahydrodipicolinate(2-) + NAD(+) | intracellular | 1.3.1.26 | dapB [Hlac_0668] | -
MNXR5036_i: Succinyl-CoA:2,3,4,5-tetrahydropyridine-2,6-dicarboxylate N-succinyltransferase | H2O + (S)-2,3,4,5-tetrahydrodipicolinate(2-) + succinyl-CoA(5-) <-> CoA + L-2-succinylamino-6-oxoheptanedioate(3-) | intracellular | 2.3.1.117 | HLAC_RS03315 [Hlac_0669] | -
MNXR15641_i: R04336 | H(+) + H2O + (S)-2,3,4,5-tetrahydrodipicolinate(2-) <-> (S)-2-amino-6-oxopimelate | intracellular | 3.5.99.- | - | -
MNXR61396_i: L-aspartate-4-semialdehyde hydro-lyase [adding pyruvate and cyclizing; (2S,4S)-4-hydroxy-2,3,4,5-tetrahydrodipicolinate-forming] | pyruvate + L-aspartate 4-semialdehyde <-> H(+) + H2O + (4S)-4-hydroxy-2,3,4,5-tetrahydro-(2S)-dipicolinate | intracellular | 4.3.3.-, 4.3.3.7 | HLAC_RS02760 [Hlac_0556] or dapA [Hlac_0667] or MetaCyc_GIWW_572_MONOMER or MetaCyc_GIWW_684_MONOMER | -
MNXR19009_i: LysW-gamma-L-lysine carboxypeptidase | H(+) + LysW-gamma-L-lysine + H2O <-> alpha-Aminoadipate carrier protein LysW + L-lysinium(1+) | intracellular | - | HLAC_RS12970 [Hlac_2612] | -
MNXR19005_i: LysW:L-2-aminoadipate ligase (ADP-forming) | alpha-Aminoadipate carrier protein LysW + L-2-aminoadipate + ATP <-> LysW-gamma-L-alpha-aminoadipate + ADP + phosphate | intracellular | 6.3.2.- | lysX [Hlac_2616] | -
MNXR19006_i: ATP:LysW-gamma-L-alpha-aminoadipate 6-phosphotransferase | H(+) + LysW-gamma-L-alpha-aminoadipate + ATP <-> LysW-gamma-L-alpha-aminoadipyl 6-phosphate + ADP | intracellular | 2.7.2.- | HLAC_RS12980 [Hlac_2614] | -
MNXR1430_i: meso-2,6-diaminoheptanedioate carboxy-lyase (L-lysine-forming) | H(+) + meso-2,6-diaminopimelic acid dizwitterion <-> CO(2) + L-lysinium(1+) | intracellular | 4.1.1.20 | lysA [Hlac_0670] or MetaCyc_GIWW_687_MONOMER | -
MNXR4792_i: N-Succinyl-LL-2,6-diaminoheptanedioate amidohydrolase | succinate(2-) + (2S,6S)-2,6-diaminopimelic acid dizwitterion <-> N-(3-carboxylatopropionyl)-LL-2,6-diaminopimelate(2-) + H2O | intracellular | 3.5.1.18 | HLAC_RS12045 [Hlac_2425] or HLAC_RS16710 [Hlac_3448] or MetaCyc_GIWW_689_MONOMER | -
MNXR1432_i: LL-2,6-Diaminoheptanedioate 2-epimerase | (2S,6S)-2,6-diaminopimelic acid dizwitterion <-> meso-2,6-diaminopimelic acid dizwitterion | intracellular | 5.1.1.7 | dapF [Hlac_0671] or MetaCyc_GIWW_688_MONOMER | -
MNXR3441_i: 2-Hydroxybutane-1,2,4-tricarboxylate hydro-lyase | H2O + but-1-ene-1,2,4-tricarboxylate <-> (2R)-homocitrate | intracellular | 4.2.1.114, 4.2.1.36, 4.2.1.79 | HLAC_RS00490 [Hlac_0098] or HLAC_RS14970 [Hlac_3040] | -